AGORA2 Lactobacillus paracasei 32G: Glycolysis/gluconeogenesis
Organism: Lactobacillus paracasei 32G
35 reactions and 68 genes.
Reactions are grouped by the subsystem they have in other AGORA2 strains.

reaction | equation | compartment | EC | gene rule | PMID
6PHBG: 6-phospho-beta-glucosidase | H2O + Salicin 6-phosphate => 2-(Hydroxymethyl)phenol + D-Glucose 6-phosphate | cytoplasm | 3.2.1.86 | LCA32G_RS10590 or LCA32G_RS10990 or WP_003566039.1 or LCA32G_RS02750 | -
G6PI: alpha-D-Glucose 6-phosphate ketol-isomerase | D-Glucose 6-phosphate <=> beta-D-glucose 6-phosphate | cytoplasm | 5.3.1.9 | LCA32G_RS05850 or WP_003574512.1 | -
G6PI3: beta-D-Glucose 6-phosphate ketol-isomerase | beta-D-glucose 6-phosphate <=> D-Fructose 6-phosphate | cytoplasm | 5.3.1.9 | LCA32G_RS05850 or WP_003574512.1 | -
PFK: Phosphofructokinase | ATP + D-Fructose 6-phosphate => ADP + D-Fructose 1,6-bisphosphate + H+ | cytoplasm | 2.7.1.11 | 1051652.3.1568_22.peg | -
FBA: Fructose-Bisphosphate Aldolase | D-Fructose 1,6-bisphosphate <=> Dihydroxyacetone phosphate + Glyceraldehyde 3-phosphate | cytoplasm | 4.1.2.13 | 1051652.3.2899_5.peg or 1051652.3.2976_5.peg or 1051652.3.2981_5.peg or 1051652.3.474_5.peg or 1051652.3.571_5.peg | -
TPI: Triose-Phosphate Isomerase | Dihydroxyacetone phosphate <=> Glyceraldehyde 3-phosphate | cytoplasm | 5.3.1.1 | 1051652.3.1051_45.peg or 1051652.3.2898_45.peg | -
GAPD: Glyceraldehyde-3-Phosphate Dehydrogenase | Glyceraldehyde 3-phosphate + NAD+ + phosphate <=> 3-Phospho-D-glyceroyl phosphate + H+ + NADH | cytoplasm | 1.2.1.12, 1.2.1.59 | - | -
DPGM: Diphosphoglyceromutase | 3-Phospho-D-glyceroyl phosphate <=> 2,3-bisphosphonato-D-glycerate(5-) + H+ | cytoplasm | 5.4.2.4 | WP_003569555.1 or LCA32G_RS04935 or WP_003569553.1 or LCA32G_RS04930 | -
GAPD_NADP: D-Glyceraldehyde-3-phosphate:NADP+ oxidoreductase(phosphorylating) | Glyceraldehyde 3-phosphate + NADP+ + phosphate <=> 3-Phospho-D-glyceroyl phosphate + H+ + NADPH | cytoplasm | 1.2.1.13, 1.2.1.59 | 1051652.3.2489_12.peg or 1051652.3.2625_12.peg | -
PGK: Phosphoglycerate Kinase | 3-Phospho-D-glycerate + ATP <=> 3-Phospho-D-glyceroyl phosphate + ADP | cytoplasm | 2.7.2.3 | 1051652.3.1050_30.peg | -
FBP: Fructose-Bisphosphatase | D-Fructose 1,6-bisphosphate + H2O => D-Fructose 6-phosphate + phosphate | cytoplasm | 3.1.3.11 | 1051652.3.2177_9.peg or 1051652.3.2178_9.peg | -
PGI: Glucose-6-Phosphate Isomerase | D-Glucose 6-phosphate <=> D-Fructose 6-phosphate | cytoplasm | 5.3.1.9 | 1051652.3.1244_27.peg | -
PGMT2: phosphoglucomutase | beta D-Glucose 1-phosphate <=> beta-D-glucose 6-phosphate | cytoplasm | 5.4.2.2 | WP_003569641.1 or LCA32G_RS14105 or LCA32G_RS05095 or LCA32G_RS02300 or WP_003574310.1 or WP_003569641.1 or LCA32G_RS02300 or LCA32G_RS14105 or LCA32G_RS05095 or WP_003574310.1 | -
PGMT: Phosphoglucomutase | D-Glucose 1-phosphate <=> D-Glucose 6-phosphate | cytoplasm | 5.4.2.2, 5.4.2.5, 5.4.2.8 | WP_003574310.1 or LCA32G_RS05095 or LCA32G_RS14105 or LCA32G_RS02300 or WP_003569641.1 | -
6PHBG2: Salicin 6 phosphate glucohydrolase | H2O + Salicin 6-phosphate => 2-(Hydroxymethyl)phenol + beta-D-glucose 6-phosphate | cytoplasm | 3.2.1.86 | LCA32G_RS10990 or WP_003566039.1 or LCA32G_RS10590 or LCA32G_RS02750 or LCA32G_RS02750 or LCA32G_RS10590 or LCA32G_RS10990 or WP_003566039.1 | -
AB6PGH: Arbutin 6-phosphate glucohydrolase | Arbutin 6-phosphate + H2O => D-Glucose 6-phosphate + Hydroquinone | cytoplasm | 3.2.1.86 | LCA32G_RS10990 or WP_003566039.1 or LCA32G_RS10590 or LCA32G_RS02750 | -
AB6PGH2: Arbutin 6-phosphate glucohydrolase | Arbutin 6-phosphate + H2O => beta-D-glucose 6-phosphate + Hydroquinone | cytoplasm | 3.2.1.86 | LCA32G_RS10590 or LCA32G_RS10990 or WP_003566039.1 or LCA32G_RS02750 or LCA32G_RS02750 or LCA32G_RS10590 or WP_003566039.1 or LCA32G_RS10990 | -
AHPPM: alpha-D-Hexose 1-phosphate 1,6-phosphomutase | alpha-D-Hexose 1-phosphate <=> alpha-D-Hexose 6-phosphate | cytoplasm | - | WP_003574310.1 or LCA32G_RS05095 or LCA32G_RS14105 or LCA32G_RS02300 or WP_003569641.1 | -
ALCD2x: alcohol dehydrogenase (ethanol) | Ethanol + NAD+ <=> Acetaldehyde + H+ + NADH | cytoplasm | 1.1.1.1, 1.1.1.71 | LCA32G_RS04085 or WP_003576777.1 or WP_003576741.1 or WP_003574031.1 or LCA32G_RS04085 or WP_003576777.1 or WP_003576741.1 or WP_003574031.1 | -
ALDD2x: Aldehyde Dehydrogenase (Acetaldehyde, NAD) | Acetaldehyde + H2O + NAD+ => Acetate + 2 H+ + NADH | cytoplasm | 1.2.1.3, 1.2.1.5 | WP_003576331.1 | -
ACS: Acetyl Coenzyme A Synthetase | Acetate + ATP + CoA => Acetyl-CoA + AMP + Diphosphate | cytoplasm | 6.2.1.1 | - | -
ALDD8x: aldehyde dehydrogenase D glyceraldehyde NAD | D-Glyceraldehyde + H2O + NAD+ => D-glycerate + 2 H+ + NADH | cytoplasm | - | WP_003576331.1 | -
BGLA1: 6-phospho-beta-glucosidase | 6-Phospho-beta-D-glucosyl-(1,4)-D-glucose + H2O => D-Glucose 6-phosphate + D-glucose | cytoplasm | 3.2.1.86 | LCA32G_RS02750 or WP_003566039.1 or LCA32G_RS10990 or LCA32G_RS10590 or LCA32G_RS02750 or LCA32G_RS10990 or WP_003566039.1 or LCA32G_RS10590 | -
GALM1r: aldose 1-epimerase (glucose), reversible | beta D-glucose <=> D-glucose | cytoplasm | 5.1.3.3 | WP_003575046.1 or WP_003575981.1 or LCA32G_RS03445 or LCA32G_RS10525 | -
HEX1: Hexokinase (D-Glucose:ATP) | ATP + D-glucose => ADP + D-Glucose 6-phosphate + H+ | cytoplasm | 2.7.1.1, 2.7.1.2 | LCA32G_RS08755 or WP_003564617.1 | -
ENO: Enolase | D-Glycerate 2-phosphate <=> H2O + Phosphoenolpyruvate | cytoplasm | 4.2.1.11 | 1051652.3.1052_3.peg or 1051652.3.2642_3.peg | -
PYK: Pyruvate Kinase | ADP + H+ + Phosphoenolpyruvate => ATP + Pyruvate | cytoplasm | 2.7.1.40 | 1051652.3.1569_36.peg | -
LDH_L: L-Lactate Dehydrogenase | L-lactate + NAD+ <=> H+ + NADH + Pyruvate | cytoplasm | 1.1.1.27 | WP_003662706.1 or LCA32G_RS07045 or LCA32G_RS12870 or WP_003563599.1 or LCA32G_RS03215 or LCA32G_RS12590 or LCA32G_RS07045 or WP_003662706.1 or LCA32G_RS03215 or LCA32G_RS12870 or WP_003563599.1 or LCA32G_RS12590 | -
PPDK: Pyruvate,phosphate dikinase. | ATP + phosphate + Pyruvate => AMP + H+ + Phosphoenolpyruvate + Diphosphate | cytoplasm | 2.7.9.1 | LCA32G_RS11720 or WP_042745837.1 | -
FRUK: fructose-1-phosphate kinase | ATP + D-Fructose 1-phosphate => ADP + D-Fructose 1,6-bisphosphate + H+ | cytoplasm | 2.7.1.56 | ((LCA32G_RS13095 or WP_003565298.1 or LCA32G_RS07190 or WP_003567852.1) and (WP_003573956.1 or LCA32G_RS03485)) or WP_003573939.1 or LCA32G_RS03425 | -
GLGC: glucose-1-phosphate adenylyltransferase | ATP + D-Glucose 1-phosphate + H+ => ADP alpha-D-glucoside(2-) + Diphosphate | cytoplasm | 2.7.7.27 | unknown gene and (WP_003659327.1 or LCA32G_RS09985) | -
HEXb: ATPD-glucose 6-phosphotransferase | ATP + beta D-glucose => ADP + beta-D-glucose 6-phosphate + H+ | cytoplasm | 2.7.1.1 | WP_003564617.1 or LCA32G_RS08755 | -
PDHc: pyruvate dehydrogenase (dihydrolipoamide dehydrogenase) | dihydrolipoamide + NAD+ => H+ + lipoamide + NADH | cytoplasm | 1.8.1.4 | LCA32G_RS07675 or LCA32G_RS07040 | -
PFK_2: Phosphofructokinase | ATP + D-Tagatose 6-phosphate => ADP + H+ + D-Tagatose 1,6-biphosphate | cytoplasm | 2.7.1.11 | ((WP_003565298.1 or LCA32G_RS13095 or WP_003567852.1 or LCA32G_RS07190) and (LCA32G_RS03485 or WP_003573956.1)) or LCA32G_RS07270 or LCA32G_RS06485 or WP_003573939.1 or LCA32G_RS03425 | -
PGM: Phosphoglycerate Mutase | D-Glycerate 2-phosphate <=> 3-Phospho-D-glycerate | cytoplasm | 5.4.2.1, 5.4.2.11, 5.4.2.12 | 1051652.3.2123_33.peg or 1051652.3.2284_33.peg or 1051652.3.2555_33.peg | -